KBase model GCF_000761155.1: Transport, Inner Membrane
Organism: Pseudomonas rhizosphaerae
48 reactions and 92 genes.
The model file names no subsystems; reactions are grouped by the subsystem or pathway that their identifiers have in BiGG, VMH, KEGG or MetaCyc, so a group may be only a fragment of its pathway.

1. D-glucosamine transport via PEP:Pyr PTS
   Phosphoenolpyruvate [cytosol] + GLUM [extracellular space] <-> Pyruvate [cytosol] + D-Glucosamine phosphate [cytosol]
   Genes: LT40_RS19725

2. D-fructose transport via PEP:Pyr PTS
   Phosphoenolpyruvate [cytosol] + D-Fructose [extracellular space] <-> Pyruvate [cytosol] + D-fructose-1-phosphate [cytosol]
   Genes: LT40_RS19735 and LT40_RS19725

3. mannitol transport via PEP:Pyr PTS
   Phosphoenolpyruvate [cytosol] + D-Mannitol [extracellular space] <-> Pyruvate [cytosol] + D-mannitol-1-phosphate [cytosol]
   Genes: LT40_RS19725

4. maltose transport via PEP:Pyr PTS
   Phosphoenolpyruvate [cytosol] + Maltose [extracellular space] <-> Pyruvate [cytosol] + maltose-6-phosphate [cytosol]
   Genes: LT40_RS19725

5. sucrose transport via PEP:Pyr PTS
   Phosphoenolpyruvate [cytosol] + Sucrose [extracellular space] <-> Pyruvate [cytosol] + 6-Phosphosucrose [cytosol]
   Genes: LT40_RS19725

6. Galactitol transport via PEP:Pyr PTS
   Phosphoenolpyruvate [cytosol] + Dulcose [extracellular space] <-> Pyruvate [cytosol] + Galactitol 1-phosphate [cytosol]
   Genes: LT40_RS19725

7. N-Acetyl-D-glucosamine transport via PEP:Pyr PTS
   Phosphoenolpyruvate [cytosol] + N-Acetyl-D-glucosamine [extracellular space] <-> Pyruvate [cytosol] + N-Acetyl-D-glucosamine 6-phosphate [cytosol]
   Genes: LT40_RS19725

8. arbutin transport via PEP:Pyr PTS
   Phosphoenolpyruvate [cytosol] + Ursin [extracellular space] <-> Pyruvate [cytosol] + Arbutin-6P [cytosol]
   Genes: LT40_RS19725

9. D-sorbitol transport via PEP:Pyr PTS
   Phosphoenolpyruvate [cytosol] + Sorbitol [extracellular space] <-> Pyruvate [cytosol] + Sorbitol 6-phosphate [cytosol]
   Genes: LT40_RS19725

10. D-mannose transport via PEP:Pyr PTS
   Phosphoenolpyruvate [cytosol] + D-Mannose [extracellular space] <-> Pyruvate [cytosol] + D-mannose-6-phosphate [cytosol]
   Genes: LT40_RS19725

11. D-glucose transport via PEP:Pyr PTS
   D-Glucose [extracellular space] + Phosphoenolpyruvate [cytosol] <-> Pyruvate [cytosol] + D-glucose-6-phosphate [cytosol]
   Genes: LT40_RS19725

12. trehalose transport via PEP:Pyr PTS
   Phosphoenolpyruvate [cytosol] + TRHL [extracellular space] <-> Pyruvate [cytosol] + Trehalose 6-phosphate [cytosol]
   Genes: LT40_RS19725

13. ATP phosphohydrolase (glycerol-3-phosphate-importing), EC 3.6.3.20, 7.6.2.j
   H2O [cytosol] + ATP [cytosol] + Glycerol-3-phosphate [extracellular space] -> ADP [cytosol] + Phosphate [cytosol] + H+ [cytosol] + Glycerol-3-phosphate [cytosol]
   Genes: LT40_RS02045 or LT40_RS02055 or (LT40_RS02065 and LT40_RS02050)

14. nonpolar-amino-acid-transporting ATPase, EC 3.6.3.22
   H2O [cytosol] + ATP [cytosol] + L-Leucine [extracellular space] -> ADP [cytosol] + Phosphate [cytosol] + H+ [cytosol] + L-Leucine [cytosol]
   Genes: (LT40_RS00275 and LT40_RS00860 and LT40_RS13665) or (LT40_RS00285 and LT40_RS13685) or (LT40_RS13675 and LT40_RS00870) or (LT40_RS00865 and LT40_RS13670) or (LT40_RS00280 and LT40_RS13680 and LT40_RS00875) or LT40_RS00880

15. nonpolar-amino-acid-transporting ATPase, EC 3.6.3.22
   H2O [cytosol] + ATP [cytosol] + L-Methionine [extracellular space] -> ADP [cytosol] + Phosphate [cytosol] + L-Methionine [cytosol] + H+ [cytosol]
   Genes: LT40_RS15745 and LT40_RS15310 and LT40_RS15330 and LT40_RS15750 and LT40_RS15300

16. succinate transport via proton symport (2 H)
   Succinate [extracellular space] + 2 H+ [extracellular space] <-> Succinate [cytosol] + 2 H+ [cytosol]
   Genes: LT40_RS06630

17. ATP phosphohydrolase (polar-amino-acid-importing), EC 3.6.3.21
   H2O [cytosol] + ATP [cytosol] + L-Histidine [extracellular space] -> ADP [cytosol] + Phosphate [cytosol] + H+ [cytosol] + L-Histidine [cytosol]
   Genes: LT40_RS05240 or (LT40_RS14935 and LT40_RS05225) or (LT40_RS05235 and LT40_RS01070 and LT40_RS14950)

18. ethanesulfonate transport via ABC system
   H2O [cytosol] + ATP [cytosol] + ethanesulfonate [extracellular space] -> ADP [cytosol] + Phosphate [cytosol] + H+ [cytosol] + ethanesulfonate [cytosol]
   Genes: LT40_RS05090 and LT40_RS05115 and LT40_RS05120 and LT40_RS17010 and LT40_RS17000 and LT40_RS14080 and LT40_RS17015 and LT40_RS12375

19. ATP phosphohydrolase (taurine-importing), EC 3.6.3.36, 3.A.1.17.-
   H2O [cytosol] + ATP [cytosol] + Taurine [extracellular space] -> ADP [cytosol] + Phosphate [cytosol] + H+ [cytosol] + Taurine [cytosol]
   Genes: (LT40_RS05115 and LT40_RS05090 and LT40_RS05120 and LT40_RS17010 and LT40_RS17000 and LT40_RS14080 and LT40_RS17015 and LT40_RS12375) or (LT40_RS12365 and LT40_RS05150 and LT40_RS10055 and LT40_RS10480) or (LT40_RS10045 and LT40_RS16975) or (LT40_RS16980 and LT40_RS15155) or (LT40_RS16970 and LT40_RS10050)

20. spermidine transport via ABC system, EC 3.6.3.31
   H2O [cytosol] + ATP [cytosol] + Spermidine [extracellular space] -> ADP [cytosol] + Phosphate [cytosol] + H+ [cytosol] + Spermidine [cytosol]
   Genes: LT40_RS18130 and LT40_RS15165 and LT40_RS18145 and LT40_RS15185 and LT40_RS17045 and LT40_RS17055 and LT40_RS09630 and LT40_RS09635 and LT40_RS17050 and LT40_RS09640 and LT40_RS18140 and LT40_RS18135 and LT40_RS15170

21. D-methionine transport via ABC system, EC 7.4.2.j
   H2O [cytosol] + ATP [cytosol] + D-Methionine [extracellular space] -> ADP [cytosol] + Phosphate [cytosol] + H+ [cytosol] + D-Methionine [cytosol]
   Genes: LT40_RS15745 and LT40_RS15310 and LT40_RS15330 and LT40_RS15750 and LT40_RS15300

22. ATP phosphohydrolase (polar-amino-acid-importing), EC 3.6.3.21
   H2O [cytosol] + ATP [cytosol] + L-Lysine [extracellular space] -> ADP [cytosol] + Phosphate [cytosol] + L-Lysine [cytosol] + H+ [cytosol]
   Genes: LT40_RS05245

23. putrescine transport via ABC system, EC 3.6.3.31
   H2O [cytosol] + ATP [cytosol] + Putrescine [extracellular space] -> ADP [cytosol] + Phosphate [cytosol] + H+ [cytosol] + Putrescine [cytosol]
   Genes: LT40_RS18140 and LT40_RS18130 and LT40_RS18145 and LT40_RS15185 and LT40_RS17045 and LT40_RS17055 and LT40_RS15170 and LT40_RS09635 and LT40_RS09630 and LT40_RS09640 and LT40_RS15165 and LT40_RS18135 and LT40_RS17050

24. putrescine/ornithine antiporter
   Ornithine [cytosol] + Putrescine [extracellular space] <-> Ornithine [extracellular space] + Putrescine [cytosol]
   Genes: LT40_RS08870

25. ornithine transport via ABC system, EC 3.6.3.21
   H2O [cytosol] + ATP [cytosol] + Ornithine [extracellular space] -> ADP [cytosol] + Phosphate [cytosol] + Ornithine [cytosol] + H+ [cytosol]
   Genes: LT40_RS05245

26. L-arabinose transport via ABC system
   H2O [cytosol] + ATP [cytosol] + L-Arabinose [extracellular space] -> ADP [cytosol] + Phosphate [cytosol] + H+ [cytosol] + L-Arabinose [cytosol]
   Genes: LT40_RS09815 or LT40_RS09820 or LT40_RS09825

27. D-galactose transport in via proton symport
   H+ [extracellular space] + Galactose [extracellular space] <-> H+ [cytosol] + Galactose [cytosol]
   Genes: LT40_RS08010

28. Fumarate transport via proton symport (2 H)
   2 H+ [extracellular space] + Fumarate [extracellular space] <-> 2 H+ [cytosol] + Fumarate [cytosol]
   Genes: LT40_RS06630

29. ATP phosphohydrolase (polar-amino-acid-importing), EC 3.6.3.21
   H2O [cytosol] + ATP [cytosol] + L-Aspartate [extracellular space] -> ADP [cytosol] + Phosphate [cytosol] + L-Aspartate [cytosol] + H+ [cytosol]
   Genes: LT40_RS03080 and LT40_RS03075 and LT40_RS01205 and LT40_RS14350 and LT40_RS01200 and LT40_RS01210 and LT40_RS01215

30. Aspartate transport via proton symport (2 H)
   L-Aspartate [extracellular space] + 2 H+ [extracellular space] <-> L-Aspartate [cytosol] + 2 H+ [cytosol]
   Genes: LT40_RS06630

31. acetoacetate transport via proton symport
   H+ [extracellular space] + Acetoacetate [extracellular space] <-> H+ [cytosol] + Acetoacetate [cytosol]
   Genes: LT40_RS11130

32. Butyrate transport via proton symport, reversible
   H+ [extracellular space] + Butyrate [extracellular space] <-> H+ [cytosol] + Butyrate [cytosol]
   Genes: LT40_RS11130

33. ATP phosphohydrolase (polar-amino-acid-importing), EC 3.6.3.21
   H2O [cytosol] + ATP [cytosol] + L-Glutamate [extracellular space] -> ADP [cytosol] + Phosphate [cytosol] + L-Glutamate [cytosol] + H+ [cytosol]
   Genes: LT40_RS03075 and LT40_RS01205 and LT40_RS14350 and LT40_RS01200 and LT40_RS03080 and LT40_RS01210 and LT40_RS01215

34. Isethionate transport via ABC system
   H2O [cytosol] + ATP [cytosol] + Isethionate [extracellular space] -> ADP [cytosol] + Phosphate [cytosol] + H+ [cytosol] + Isethionate [cytosol]
   Genes: LT40_RS05090 and LT40_RS05115 and LT40_RS05120 and LT40_RS17010 and LT40_RS17000 and LT40_RS14080 and LT40_RS17015 and LT40_RS12375

35. butanesulfonate transport via ABC system
   H2O [cytosol] + ATP [cytosol] + butanesulfonate [extracellular space] -> ADP [cytosol] + Phosphate [cytosol] + H+ [cytosol] + butanesulfonate [cytosol]
   Genes: LT40_RS05090 and LT40_RS05115 and LT40_RS05120 and LT40_RS17010 and LT40_RS17000 and LT40_RS14080 and LT40_RS17015 and LT40_RS12375

36. Glycine betaine transport via ABC system, EC 3.A.1.12.-
   H2O [cytosol] + ATP [cytosol] + BET [extracellular space] -> ADP [cytosol] + Phosphate [cytosol] + H+ [cytosol] + BET [cytosol]
   Genes: (LT40_RS02980 and LT40_RS07110 and LT40_RS14390) or (LT40_RS07120 and LT40_RS15925)

37. D-galactarte transport via proton symport, reversible, EC 2.A.3.1.-
   H+ [extracellular space] + D-Mucic acid [extracellular space] <-> H+ [cytosol] + D-Mucic acid [cytosol]
   Genes: LT40_RS11560 or (LT40_RS10130 and LT40_RS01225)

38. Malate transport via proton symport (2 H)
   2 H+ [extracellular space] + L-Malate [extracellular space] <-> 2 H+ [cytosol] + L-Malate [cytosol]
   Genes: LT40_RS06630

39. nonpolar-amino-acid-transporting ATPase, EC 3.6.3.22
   H2O [cytosol] + ATP [cytosol] + L-Proline [extracellular space] -> ADP [cytosol] + Phosphate [cytosol] + H+ [cytosol] + L-Proline [cytosol]
   Genes: (LT40_RS02980 and LT40_RS07110 and LT40_RS14390) or (LT40_RS07120 and LT40_RS15925)

40. ATP phosphohydrolase (polar-amino-acid-importing), EC 3.6.3.21, 3.A.1.3.-
   H2O [cytosol] + ATP [cytosol] + L-Arginine [extracellular space] -> ADP [cytosol] + Phosphate [cytosol] + L-Arginine [cytosol] + H+ [cytosol]
   Genes: LT40_RS14945

41. monosaccharide-transporting ATPase, EC 3.6.3.17
   H2O [cytosol] + ATP [cytosol] + D-Ribose [extracellular space] -> ADP [cytosol] + Phosphate [cytosol] + H+ [cytosol] + D-Ribose [cytosol]
   Genes: LT40_RS07455 and LT40_RS19050 and LT40_RS07450 and LT40_RS07470 and LT40_RS07445

42. sulfoacetate transport via ABC system
   H2O [cytosol] + ATP [cytosol] + Sulfoacetate [extracellular space] -> ADP [cytosol] + Phosphate [cytosol] + H+ [cytosol] + Sulfoacetate [cytosol]
   Genes: LT40_RS05115 and LT40_RS05090 and LT40_RS05120 and LT40_RS17010 and LT40_RS17000 and LT40_RS14080 and LT40_RS17015 and LT40_RS12375

43. nonpolar-amino-acid-transporting ATPase, EC 3.6.3.22
   H2O [cytosol] + ATP [cytosol] + L-Isoleucine [extracellular space] -> ADP [cytosol] + Phosphate [cytosol] + H+ [cytosol] + L-Isoleucine [cytosol]
   Genes: (LT40_RS00275 and LT40_RS00860 and LT40_RS13665) or (LT40_RS00285 and LT40_RS13685) or (LT40_RS13675 and LT40_RS00870) or (LT40_RS00865 and LT40_RS13670) or (LT40_RS13680 and LT40_RS00280 and LT40_RS00875)

44. methanesulfonate transport via ABC system
   H2O [cytosol] + ATP [cytosol] + methanesulfonate [extracellular space] -> ADP [cytosol] + Phosphate [cytosol] + H+ [cytosol] + methanesulfonate [cytosol]
   Genes: LT40_RS05115 and LT40_RS05090 and LT40_RS05120 and LT40_RS17010 and LT40_RS17000 and LT40_RS14080 and LT40_RS17015 and LT40_RS12375

45. ATP phosphohydrolase (polar-amino-acid-importing), EC 3.6.3.21, 7.4.2.1
   H2O [cytosol] + ATP [cytosol] + L-Glutamine [extracellular space] -> ADP [cytosol] + Phosphate [cytosol] + L-Glutamine [cytosol] + H+ [cytosol]
   Genes: LT40_RS16845

46. nonpolar-amino-acid-transporting ATPase, EC 3.6.3.22
   H2O [cytosol] + ATP [cytosol] + L-Valine [extracellular space] -> ADP [cytosol] + Phosphate [cytosol] + H+ [cytosol] + L-Valine [cytosol]
   Genes: (LT40_RS00275 and LT40_RS00860 and LT40_RS13665) or (LT40_RS00285 and LT40_RS13685) or (LT40_RS13675 and LT40_RS00870) or (LT40_RS00865 and LT40_RS13670) or (LT40_RS13680 and LT40_RS00280 and LT40_RS00875)

47. thiamine transport via ABC system, EC 7.6.2.p
   H2O [cytosol] + ATP [cytosol] + Thiamin [extracellular space] -> ADP [cytosol] + Phosphate [cytosol] + H+ [cytosol] + Thiamin [cytosol]
   Genes: LT40_RS05630

48. manganese transport in via proton symport, EC 2.A.55.-.-
   Mn2+ [extracellular space] + H+ [extracellular space] -> Mn2+ [cytosol] + H+ [cytosol]